# Metabolic pathways - Atlantibacter hermannii (part 1 of 9)
KEGG pathway ahn01100
Organism: Atlantibacter hermannii (Prokaryotes > Bacteria > Enterobacteria > Atlantibacter)
Genes are placed on KEGG's reference pathway by orthology. The organism may not use every step.
Class: Pathway map

Fatty acid biosynthesis, elongation (module M00083, complete in this genome):
1) Acetyl-[acyl-carrier protein] + Malonyl-[acyl-carrier protein] <=> Acetoacetyl-[acp]. Acetyl-[acyl-carrier protein] + Malonyl-[acyl-carrier protein] <=> Acetoacetyl-[acp] + CO2 + Acyl-carrier protein (R04355, EC 2.3.1.179, 2.3.1.41). Catalysed by 3-oxoacyl-[acyl-carrier-protein] synthase I: fabF_2 (NCTC12129_00284), fabB_2 (NCTC12129_01485); 3-oxoacyl-[acyl-carrier-protein] synthase II: fabF_1 (NCTC12129_00281), fabF_3 (NCTC12129_01578), fabF_4 (NCTC12129_03119).
2) Acetoacetyl-[acp] <=> (3R)-3-Hydroxybutanoyl-[acyl-carrier protein]. (3R)-3-Hydroxybutanoyl-[acyl-carrier protein] + NADP+ <=> Acetoacetyl-[acp] + NADPH + H+ (R04533, EC 1.1.1.100). Catalysed by 3-oxoacyl-[acyl-carrier protein] reductase: fabG_2 (NCTC12129_00282), fabG_4 (NCTC12129_01581), fabG_6 (NCTC12129_03121).
3) (3R)-3-Hydroxybutanoyl-[acyl-carrier protein] <=> But-2-enoyl-[acyl-carrier protein]. (3R)-3-Hydroxybutanoyl-[acyl-carrier protein] <=> But-2-enoyl-[acyl-carrier protein] + H2O (R04428, EC 4.2.1.59). Catalysed by 3-hydroxyacyl-[acyl-carrier protein] dehydratase / trans-2-decenoyl-[acyl-carrier protein] isomerase: fabA (NCTC12129_01881); 3-hydroxyacyl-[acyl-carrier-protein] dehydratase: fabZ (NCTC12129_00976).
4) But-2-enoyl-[acyl-carrier protein] <=> Butyryl-[acp]. Butyryl-[acp] + NAD+ <=> But-2-enoyl-[acyl-carrier protein] + NADH + H+ (R04429, EC 1.3.1.9). Catalysed by enoyl-[acyl-carrier protein] reductase I: fabI (NCTC12129_02884). Alternatively: Butyryl-[acp] + NADP+ <=> But-2-enoyl-[acyl-carrier protein] + NADPH + H+ (R04430, EC 1.3.1.10). Catalysed by enoyl-[acyl-carrier protein] reductase I: fabI.
5) Butyryl-[acp] + Malonyl-[acyl-carrier protein] <=> 3-Oxohexanoyl-[acp]. Butyryl-[acp] + Malonyl-[acyl-carrier protein] <=> 3-Oxohexanoyl-[acp] + CO2 + Acyl-carrier protein (R04952, EC 2.3.1.179, 2.3.1.41). Catalysed by 3-oxoacyl-[acyl-carrier-protein] synthase I: fabF_2, fabB_2; 3-oxoacyl-[acyl-carrier-protein] synthase II: fabF_1, fabF_3, fabF_4.
6) 3-Oxohexanoyl-[acp] <=> (3R)-3-Hydroxyhexanoyl-[acyl-carrier protein]. (3R)-3-Hydroxyhexanoyl-[acyl-carrier protein] + NADP+ <=> 3-Oxohexanoyl-[acp] + NADPH + H+ (R04953, EC 1.1.1.100). Catalysed by 3-oxoacyl-[acyl-carrier protein] reductase: fabG_2, fabG_4, fabG_6.
7) (3R)-3-Hydroxyhexanoyl-[acyl-carrier protein] <=> trans-Hex-2-enoyl-[acp]. (3R)-3-Hydroxyhexanoyl-[acyl-carrier protein] <=> trans-Hex-2-enoyl-[acp] + H2O (R04954, EC 4.2.1.59). Catalysed by 3-hydroxyacyl-[acyl-carrier protein] dehydratase / trans-2-decenoyl-[acyl-carrier protein] isomerase: fabA; 3-hydroxyacyl-[acyl-carrier-protein] dehydratase: fabZ.
8) trans-Hex-2-enoyl-[acp] <=> Hexanoyl-[acp]. Hexanoyl-[acp] + NAD+ <=> trans-Hex-2-enoyl-[acp] + NADH + H+ (R04955, EC 1.3.1.9). Catalysed by enoyl-[acyl-carrier protein] reductase I: fabI. Alternatively: Hexanoyl-[acp] + NADP+ <=> trans-Hex-2-enoyl-[acp] + NADPH + H+ (R04956, EC 1.3.1.10). Catalysed by enoyl-[acyl-carrier protein] reductase I: fabI.
9) Hexanoyl-[acp] + Malonyl-[acyl-carrier protein] <=> 3-Oxooctanoyl-[acp]. Hexanoyl-[acp] + Malonyl-[acyl-carrier protein] <=> 3-Oxooctanoyl-[acp] + CO2 + Acyl-carrier protein (R04957, EC 2.3.1.179, 2.3.1.41). Catalysed by 3-oxoacyl-[acyl-carrier-protein] synthase I: fabF_2, fabB_2; 3-oxoacyl-[acyl-carrier-protein] synthase II: fabF_1, fabF_3, fabF_4.
10) 3-Oxooctanoyl-[acp] <=> (3R)-3-Hydroxyoctanoyl-[acyl-carrier protein]. (3R)-3-Hydroxyoctanoyl-[acyl-carrier protein] + NADP+ <=> 3-Oxooctanoyl-[acp] + NADPH + H+ (R04536, EC 1.1.1.100). Catalysed by 3-oxoacyl-[acyl-carrier protein] reductase: fabG_2, fabG_4, fabG_6.
11) (3R)-3-Hydroxyoctanoyl-[acyl-carrier protein] <=> trans-Oct-2-enoyl-[acp]. (3R)-3-Hydroxyoctanoyl-[acyl-carrier protein] <=> trans-Oct-2-enoyl-[acp] + H2O (R04537, EC 4.2.1.59). Catalysed by 3-hydroxyacyl-[acyl-carrier protein] dehydratase / trans-2-decenoyl-[acyl-carrier protein] isomerase: fabA; 3-hydroxyacyl-[acyl-carrier-protein] dehydratase: fabZ.
12) trans-Oct-2-enoyl-[acp] <=> Octanoyl-[acp]. Octanoyl-[acp] + NAD+ <=> trans-Oct-2-enoyl-[acp] + NADH + H+ (R04958, EC 1.3.1.9). Catalysed by enoyl-[acyl-carrier protein] reductase I: fabI. Alternatively: Octanoyl-[acp] + NADP+ <=> trans-Oct-2-enoyl-[acp] + NADPH + H+ (R04959, EC 1.3.1.10). Catalysed by enoyl-[acyl-carrier protein] reductase I: fabI.
13) Octanoyl-[acp] + Malonyl-[acyl-carrier protein] <=> 3-Oxodecanoyl-[acp]. Octanoyl-[acp] + Malonyl-[acyl-carrier protein] <=> 3-Oxodecanoyl-[acp] + CO2 + Acyl-carrier protein (R04960, EC 2.3.1.179, 2.3.1.41). Catalysed by 3-oxoacyl-[acyl-carrier-protein] synthase I: fabF_2, fabB_2; 3-oxoacyl-[acyl-carrier-protein] synthase II: fabF_1, fabF_3, fabF_4.
14) 3-Oxodecanoyl-[acp] <=> (3R)-3-Hydroxydecanoyl-[acyl-carrier protein]. (3R)-3-Hydroxydecanoyl-[acyl-carrier protein] + NADP+ <=> 3-Oxodecanoyl-[acp] + NADPH (R04534, EC 1.1.1.100). Catalysed by 3-oxoacyl-[acyl-carrier protein] reductase: fabG_2, fabG_4, fabG_6.
15) (3R)-3-Hydroxydecanoyl-[acyl-carrier protein] <=> trans-Dec-2-enoyl-[acp]. (3R)-3-Hydroxydecanoyl-[acyl-carrier protein] <=> trans-Dec-2-enoyl-[acp] + H2O (R04535, EC 4.2.1.59). Catalysed by 3-hydroxyacyl-[acyl-carrier protein] dehydratase / trans-2-decenoyl-[acyl-carrier protein] isomerase: fabA; 3-hydroxyacyl-[acyl-carrier-protein] dehydratase: fabZ.
16) trans-Dec-2-enoyl-[acp] <=> Decanoyl-[acp]. Decanoyl-[acp] + NAD+ <=> trans-Dec-2-enoyl-[acp] + NADH + H+ (R04961, EC 1.3.1.9). Catalysed by enoyl-[acyl-carrier protein] reductase I: fabI. Alternatively: Decanoyl-[acp] + NADP+ <=> trans-Dec-2-enoyl-[acp] + NADPH + H+ (R04962, EC 1.3.1.10). Catalysed by enoyl-[acyl-carrier protein] reductase I: fabI.
17) Decanoyl-[acp] + Malonyl-[acyl-carrier protein] <=> 3-Oxododecanoyl-[acp]. Decanoyl-[acp] + Malonyl-[acyl-carrier protein] <=> 3-Oxododecanoyl-[acp] + CO2 + Acyl-carrier protein (R04963, EC 2.3.1.179, 2.3.1.41). Catalysed by 3-oxoacyl-[acyl-carrier-protein] synthase I: fabF_2, fabB_2; 3-oxoacyl-[acyl-carrier-protein] synthase II: fabF_1, fabF_3, fabF_4.
18) 3-Oxododecanoyl-[acp] <=> (3R)-3-Hydroxydodecanoyl-[acyl-carrier protein]. (3R)-3-Hydroxydodecanoyl-[acyl-carrier protein] + NADP+ <=> 3-Oxododecanoyl-[acp] + NADPH + H+ (R04964, EC 1.1.1.100). Catalysed by 3-oxoacyl-[acyl-carrier protein] reductase: fabG_2, fabG_4, fabG_6.
19) (3R)-3-Hydroxydodecanoyl-[acyl-carrier protein] <=> trans-Dodec-2-enoyl-[acp]. (3R)-3-Hydroxydodecanoyl-[acyl-carrier protein] <=> trans-Dodec-2-enoyl-[acp] + H2O (R04965, EC 4.2.1.59). Catalysed by 3-hydroxyacyl-[acyl-carrier protein] dehydratase / trans-2-decenoyl-[acyl-carrier protein] isomerase: fabA; 3-hydroxyacyl-[acyl-carrier-protein] dehydratase: fabZ.
20) trans-Dodec-2-enoyl-[acp] <=> Dodecanoyl-[acyl-carrier protein]. Dodecanoyl-[acyl-carrier protein] + NAD+ <=> trans-Dodec-2-enoyl-[acp] + NADH + H+ (R04724, EC 1.3.1.9). Catalysed by enoyl-[acyl-carrier protein] reductase I: fabI. Alternatively: Dodecanoyl-[acyl-carrier protein] + NADP+ <=> trans-Dodec-2-enoyl-[acp] + NADPH + H+ (R04725, EC 1.3.1.10). Catalysed by enoyl-[acyl-carrier protein] reductase I: fabI.
21) Dodecanoyl-[acyl-carrier protein] + Malonyl-[acyl-carrier protein] <=> 3-Oxotetradecanoyl-[acp]. Dodecanoyl-[acyl-carrier protein] + Malonyl-[acyl-carrier protein] <=> 3-Oxotetradecanoyl-[acp] + CO2 + Acyl-carrier protein (R04726, EC 2.3.1.179, 2.3.1.41). Catalysed by 3-oxoacyl-[acyl-carrier-protein] synthase I: fabF_2, fabB_2; 3-oxoacyl-[acyl-carrier-protein] synthase II: fabF_1, fabF_3, fabF_4.
22) 3-Oxotetradecanoyl-[acp] <=> (3R)-3-Hydroxytetradecanoyl-[acyl-carrier protein]. (3R)-3-Hydroxytetradecanoyl-[acyl-carrier protein] + NADP+ <=> 3-Oxotetradecanoyl-[acp] + NADPH + H+ (R04566, EC 1.1.1.100). Catalysed by 3-oxoacyl-[acyl-carrier protein] reductase: fabG_2, fabG_4, fabG_6.
23) (3R)-3-Hydroxytetradecanoyl-[acyl-carrier protein] <=> trans-Tetradec-2-enoyl-[acp]. (3R)-3-Hydroxytetradecanoyl-[acyl-carrier protein] <=> trans-Tetradec-2-enoyl-[acp] + H2O (R04568, EC 4.2.1.59). Catalysed by 3-hydroxyacyl-[acyl-carrier protein] dehydratase / trans-2-decenoyl-[acyl-carrier protein] isomerase: fabA; 3-hydroxyacyl-[acyl-carrier-protein] dehydratase: fabZ.
24) trans-Tetradec-2-enoyl-[acp] <=> Tetradecanoyl-[acp]. Tetradecanoyl-[acp] + NAD+ <=> trans-Tetradec-2-enoyl-[acp] + NADH + H+ (R04966, EC 1.3.1.9). Catalysed by enoyl-[acyl-carrier protein] reductase I: fabI. Alternatively: Tetradecanoyl-[acp] + NADP+ <=> trans-Tetradec-2-enoyl-[acp] + NADPH + H+ (R04967, EC 1.3.1.10). Catalysed by enoyl-[acyl-carrier protein] reductase I: fabI.
25) Tetradecanoyl-[acp] + Malonyl-[acyl-carrier protein] <=> 3-Oxohexadecanoyl-[acp]. Tetradecanoyl-[acp] + Malonyl-[acyl-carrier protein] <=> 3-Oxohexadecanoyl-[acp] + CO2 + Acyl-carrier protein (R04968, EC 2.3.1.179, 2.3.1.41). Catalysed by 3-oxoacyl-[acyl-carrier-protein] synthase I: fabF_2, fabB_2; 3-oxoacyl-[acyl-carrier-protein] synthase II: fabF_1, fabF_3, fabF_4.
26) 3-Oxohexadecanoyl-[acp] <=> (3R)-3-Hydroxypalmitoyl-[acyl-carrier protein]. (3R)-3-Hydroxypalmitoyl-[acyl-carrier protein] + NADP+ <=> 3-Oxohexadecanoyl-[acp] + NADPH + H+ (R04543, EC 1.1.1.100). Catalysed by 3-oxoacyl-[acyl-carrier protein] reductase: fabG_2, fabG_4, fabG_6.
27) (3R)-3-Hydroxypalmitoyl-[acyl-carrier protein] <=> trans-Hexadec-2-enoyl-[acp]. (3R)-3-Hydroxypalmitoyl-[acyl-carrier protein] <=> trans-Hexadec-2-enoyl-[acp] + H2O (R04544, EC 4.2.1.59). Catalysed by 3-hydroxyacyl-[acyl-carrier protein] dehydratase / trans-2-decenoyl-[acyl-carrier protein] isomerase: fabA; 3-hydroxyacyl-[acyl-carrier-protein] dehydratase: fabZ.
28) trans-Hexadec-2-enoyl-[acp] <=> Hexadecanoyl-[acp]. Hexadecanoyl-[acp] + NAD+ <=> trans-Hexadec-2-enoyl-[acp] + NADH + H+ (R04969, EC 1.3.1.9). Catalysed by enoyl-[acyl-carrier protein] reductase I: fabI. Alternatively: Hexadecanoyl-[acp] + NADP+ <=> trans-Hexadec-2-enoyl-[acp] + NADPH + H+ (R04970, EC 1.3.1.10). Catalysed by enoyl-[acyl-carrier protein] reductase I: fabI.

beta-Oxidation (module M00087, complete in this genome):
1) Palmitoyl-CoA <=> trans-Hexadec-2-enoyl-CoA. Palmitoyl-CoA + FAD <=> trans-Hexadec-2-enoyl-CoA + FADH2 (R01279, EC 1.3.99.-). Catalysed by acyl-CoA dehydrogenase: fadE (NCTC12129_01026).
2) trans-Hexadec-2-enoyl-CoA <=> (S)-3-Hydroxyhexadecanoyl-CoA. (S)-3-Hydroxyhexadecanoyl-CoA <=> trans-Hexadec-2-enoyl-CoA + H2O (R04738, EC 4.2.1.17). Catalysed by 3-hydroxyacyl-CoA dehydrogenase / enoyl-CoA hydratase / 3-hydroxybutyryl-CoA epimerase: fadJ (NCTC12129_01468); 3-hydroxyacyl-CoA dehydrogenase / enoyl-CoA hydratase / 3-hydroxybutyryl-CoA epimerase / enoyl-CoA isomerase: fadB (NCTC12129_04706).
3) (S)-3-Hydroxyhexadecanoyl-CoA <=> 3-Oxopalmitoyl-CoA. (S)-3-Hydroxyhexadecanoyl-CoA + NAD+ <=> 3-Oxopalmitoyl-CoA + NADH + H+ (R04737, EC 1.1.1.35). Catalysed by 3-hydroxyacyl-CoA dehydrogenase / enoyl-CoA hydratase / 3-hydroxybutyryl-CoA epimerase: fadJ; 3-hydroxyacyl-CoA dehydrogenase / enoyl-CoA hydratase / 3-hydroxybutyryl-CoA epimerase / enoyl-CoA isomerase: fadB.
4) 3-Oxopalmitoyl-CoA <=> Tetradecanoyl-CoA + Acetyl-CoA. Tetradecanoyl-CoA + Acetyl-CoA <=> CoA + 3-Oxopalmitoyl-CoA (R03991, EC 2.3.1.16). Catalysed by acetyl-CoA acyltransferase: fadI (NCTC12129_01467), fadA (NCTC12129_04707).
5) Tetradecanoyl-CoA <=> trans-Tetradec-2-enoyl-CoA. Tetradecanoyl-CoA + FAD <=> trans-Tetradec-2-enoyl-CoA + FADH2 (R03990, EC 1.3.99.-). Catalysed by acyl-CoA dehydrogenase: fadE.
6) trans-Tetradec-2-enoyl-CoA <=> (S)-3-Hydroxytetradecanoyl-CoA. (S)-3-Hydroxytetradecanoyl-CoA <=> trans-Tetradec-2-enoyl-CoA + H2O (R04740, EC 4.2.1.17). Catalysed by 3-hydroxyacyl-CoA dehydrogenase / enoyl-CoA hydratase / 3-hydroxybutyryl-CoA epimerase: fadJ; 3-hydroxyacyl-CoA dehydrogenase / enoyl-CoA hydratase / 3-hydroxybutyryl-CoA epimerase / enoyl-CoA isomerase: fadB.
7) (S)-3-Hydroxytetradecanoyl-CoA <=> 3-Oxotetradecanoyl-CoA. (S)-3-Hydroxytetradecanoyl-CoA + NAD+ <=> 3-Oxotetradecanoyl-CoA + NADH (R04739, EC 1.1.1.35). Catalysed by 3-hydroxyacyl-CoA dehydrogenase / enoyl-CoA hydratase / 3-hydroxybutyryl-CoA epimerase: fadJ; 3-hydroxyacyl-CoA dehydrogenase / enoyl-CoA hydratase / 3-hydroxybutyryl-CoA epimerase / enoyl-CoA isomerase: fadB.
8) 3-Oxotetradecanoyl-CoA <=> Lauroyl-CoA + Acetyl-CoA. Lauroyl-CoA + Acetyl-CoA <=> CoA + 3-Oxotetradecanoyl-CoA (R03858, EC 2.3.1.16). Catalysed by acetyl-CoA acyltransferase: fadI, fadA.
9) Lauroyl-CoA <=> 2-trans-Dodecenoyl-CoA. Lauroyl-CoA + FAD <=> 2-trans-Dodecenoyl-CoA + FADH2 (R03857, EC 1.3.99.-). Catalysed by acyl-CoA dehydrogenase: fadE.
10) 2-trans-Dodecenoyl-CoA <=> (S)-3-Hydroxydodecanoyl-CoA. (S)-3-Hydroxydodecanoyl-CoA <=> 2-trans-Dodecenoyl-CoA + H2O (R04170, EC 4.2.1.17). Catalysed by 3-hydroxyacyl-CoA dehydrogenase / enoyl-CoA hydratase / 3-hydroxybutyryl-CoA epimerase: fadJ; 3-hydroxyacyl-CoA dehydrogenase / enoyl-CoA hydratase / 3-hydroxybutyryl-CoA epimerase / enoyl-CoA isomerase: fadB.
11) (S)-3-Hydroxydodecanoyl-CoA <=> 3-Oxododecanoyl-CoA. (S)-3-Hydroxydodecanoyl-CoA + NAD+ <=> 3-Oxododecanoyl-CoA + NADH + H+ (R04741, EC 1.1.1.35). Catalysed by 3-hydroxyacyl-CoA dehydrogenase / enoyl-CoA hydratase / 3-hydroxybutyryl-CoA epimerase: fadJ; 3-hydroxyacyl-CoA dehydrogenase / enoyl-CoA hydratase / 3-hydroxybutyryl-CoA epimerase / enoyl-CoA isomerase: fadB.
12) 3-Oxododecanoyl-CoA <=> Decanoyl-CoA + Acetyl-CoA. Decanoyl-CoA + Acetyl-CoA <=> CoA + 3-Oxododecanoyl-CoA (R04742, EC 2.3.1.16). Catalysed by acetyl-CoA acyltransferase: fadI, fadA.
13) Decanoyl-CoA <=> trans-Dec-2-enoyl-CoA. Decanoyl-CoA + FAD <=> trans-Dec-2-enoyl-CoA + FADH2 (R04754, EC 1.3.99.-). Catalysed by acyl-CoA dehydrogenase: fadE.
14) trans-Dec-2-enoyl-CoA <=> (S)-Hydroxydecanoyl-CoA. (S)-Hydroxydecanoyl-CoA <=> trans-Dec-2-enoyl-CoA + H2O (R04744, EC 4.2.1.17). Catalysed by 3-hydroxyacyl-CoA dehydrogenase / enoyl-CoA hydratase / 3-hydroxybutyryl-CoA epimerase: fadJ; 3-hydroxyacyl-CoA dehydrogenase / enoyl-CoA hydratase / 3-hydroxybutyryl-CoA epimerase / enoyl-CoA isomerase: fadB.
15) (S)-Hydroxydecanoyl-CoA <=> 3-Oxodecanoyl-CoA. Reaction R04743. No gene is listed for this step.
16) 3-Oxodecanoyl-CoA <=> Octanoyl-CoA + Acetyl-CoA. Octanoyl-CoA + Acetyl-CoA <=> CoA + 3-Oxodecanoyl-CoA (R03778, EC 2.3.1.16). Catalysed by acetyl-CoA acyltransferase: fadI, fadA.
17) Octanoyl-CoA <=> trans-Oct-2-enoyl-CoA. Octanoyl-CoA + FAD <=> trans-Oct-2-enoyl-CoA + FADH2 (R03777, EC 1.3.99.-). Catalysed by acyl-CoA dehydrogenase: fadE.
18) trans-Oct-2-enoyl-CoA <=> (S)-3-Hydroxyoctanoyl-CoA. (S)-3-Hydroxyoctanoyl-CoA <=> trans-Oct-2-enoyl-CoA + H2O (R04746, EC 4.2.1.17). Catalysed by 3-hydroxyacyl-CoA dehydrogenase / enoyl-CoA hydratase / 3-hydroxybutyryl-CoA epimerase: fadJ; 3-hydroxyacyl-CoA dehydrogenase / enoyl-CoA hydratase / 3-hydroxybutyryl-CoA epimerase / enoyl-CoA isomerase: fadB.
19) (S)-3-Hydroxyoctanoyl-CoA <=> 3-Oxooctanoyl-CoA. (S)-3-Hydroxyoctanoyl-CoA + NAD+ <=> 3-Oxooctanoyl-CoA + NADH + H+ (R04745, EC 1.1.1.35). Catalysed by 3-hydroxyacyl-CoA dehydrogenase / enoyl-CoA hydratase / 3-hydroxybutyryl-CoA epimerase: fadJ; 3-hydroxyacyl-CoA dehydrogenase / enoyl-CoA hydratase / 3-hydroxybutyryl-CoA epimerase / enoyl-CoA isomerase: fadB.
20) 3-Oxooctanoyl-CoA <=> Hexanoyl-CoA + Acetyl-CoA. Hexanoyl-CoA + Acetyl-CoA <=> CoA + 3-Oxooctanoyl-CoA (R04747, EC 2.3.1.16). Catalysed by acetyl-CoA acyltransferase: fadI, fadA.
21) Hexanoyl-CoA <=> trans-Hex-2-enoyl-CoA. Hexanoyl-CoA + FAD <=> trans-Hex-2-enoyl-CoA + FADH2 (R04751, EC 1.3.99.-). Catalysed by acyl-CoA dehydrogenase: fadE.
22) trans-Hex-2-enoyl-CoA <=> (S)-Hydroxyhexanoyl-CoA. (S)-Hydroxyhexanoyl-CoA <=> trans-Hex-2-enoyl-CoA + H2O (R04749, EC 4.2.1.17). Catalysed by 3-hydroxyacyl-CoA dehydrogenase / enoyl-CoA hydratase / 3-hydroxybutyryl-CoA epimerase: fadJ; 3-hydroxyacyl-CoA dehydrogenase / enoyl-CoA hydratase / 3-hydroxybutyryl-CoA epimerase / enoyl-CoA isomerase: fadB.
23) (S)-Hydroxyhexanoyl-CoA <=> 3-Oxohexanoyl-CoA. (S)-Hydroxyhexanoyl-CoA + NAD+ <=> 3-Oxohexanoyl-CoA + NADH + H+ (R04748, EC 1.1.1.35). Catalysed by 3-hydroxyacyl-CoA dehydrogenase / enoyl-CoA hydratase / 3-hydroxybutyryl-CoA epimerase: fadJ; 3-hydroxyacyl-CoA dehydrogenase / enoyl-CoA hydratase / 3-hydroxybutyryl-CoA epimerase / enoyl-CoA isomerase: fadB.
24) 3-Oxohexanoyl-CoA <=> Butanoyl-CoA + Acetyl-CoA. Acetyl-CoA + Butanoyl-CoA <=> CoA + 3-Oxohexanoyl-CoA (R01177, EC 2.3.1.16, 2.3.1.9). Catalysed by acetyl-CoA C-acetyltransferase: atoB_2 (NCTC12129_01588), yqeF (NCTC12129_04039); acetyl-CoA acyltransferase: fadI, fadA.
25) Butanoyl-CoA <=> Crotonoyl-CoA. Butanoyl-CoA + FAD <=> FADH2 + Crotonoyl-CoA (R01175, EC 1.3.99.-). Catalysed by acyl-CoA dehydrogenase: fadE.
26) Crotonoyl-CoA <=> (S)-3-Hydroxybutanoyl-CoA. (S)-3-Hydroxybutanoyl-CoA <=> Crotonoyl-CoA + H2O (R03026, EC 4.2.1.17). Catalysed by 3-hydroxyacyl-CoA dehydrogenase / enoyl-CoA hydratase / 3-hydroxybutyryl-CoA epimerase: fadJ; 3-hydroxyacyl-CoA dehydrogenase / enoyl-CoA hydratase / 3-hydroxybutyryl-CoA epimerase / enoyl-CoA isomerase: fadB.
27) (S)-3-Hydroxybutanoyl-CoA <=> Acetoacetyl-CoA. (S)-3-Hydroxybutanoyl-CoA + NAD+ <=> Acetoacetyl-CoA + NADH + H+ (R01975, EC 1.1.1.35). Catalysed by 3-hydroxyacyl-CoA dehydrogenase / enoyl-CoA hydratase / 3-hydroxybutyryl-CoA epimerase: fadJ; 3-hydroxyacyl-CoA dehydrogenase / enoyl-CoA hydratase / 3-hydroxybutyryl-CoA epimerase / enoyl-CoA isomerase: fadB.
28) Acetoacetyl-CoA <=> Acetyl-CoA. 2 Acetyl-CoA <=> CoA + Acetoacetyl-CoA (R00238, EC 2.3.1.16, 2.3.1.9). Catalysed by acetyl-CoA C-acetyltransferase: atoB_2, yqeF; acetyl-CoA acyltransferase: fadI, fadA.

Tetrahydrofolate biosynthesis, GTP => THF (module M00126, complete in this genome):
1) GTP <=> Formamidopyrimidine nucleoside triphosphate. GTP + H2O <=> Formamidopyrimidine nucleoside triphosphate (R00428, EC 3.5.4.16). Catalysed by GTP cyclohydrolase IA: folE (NCTC12129_01687).
2) Formamidopyrimidine nucleoside triphosphate <=> 2,5-Diaminopyrimidine nucleoside triphosphate. Formamidopyrimidine nucleoside triphosphate + H2O <=> 2,5-Diaminopyrimidine nucleoside triphosphate + Formate (R05046, EC 3.5.4.16). Catalysed by GTP cyclohydrolase IA: folE.
3) 2,5-Diaminopyrimidine nucleoside triphosphate <=> 2,5-Diamino-6-(5'-triphosphoryl-3',4'-trihydroxy-2'-oxopentyl)-amino-4-oxopyrimidine (R05048, EC 3.5.4.16). Catalysed by GTP cyclohydrolase IA: folE.
4) 2,5-Diamino-6-(5'-triphosphoryl-3',4'-trihydroxy-2'-oxopentyl)-amino-4-oxopyrimidine <=> 7,8-Dihydroneopterin 3'-triphosphate. 7,8-Dihydroneopterin 3'-triphosphate + H2O <=> 2,5-Diamino-6-(5'-triphosphoryl-3',4'-trihydroxy-2'-oxopentyl)-amino-4-oxopyrimidine (R04639, EC 3.5.4.16). Catalysed by GTP cyclohydrolase IA: folE.
5) 7,8-Dihydroneopterin 3'-triphosphate <=> Dihydroneopterin phosphate. 7,8-Dihydroneopterin 3'-triphosphate + H2O <=> Dihydroneopterin phosphate + Diphosphate (R04638, EC 3.6.1.67). Catalysed by dihydroneopterin triphosphate diphosphatase: ntpA (NCTC12129_01976).
6) Dihydroneopterin phosphate <=> 7,8-Dihydroneopterin. Reaction R04621. No gene is listed for this step.
7) 7,8-Dihydroneopterin <=> 6-(Hydroxymethyl)-7,8-dihydropterin. 7,8-Dihydroneopterin <=> Glycolaldehyde + 6-(Hydroxymethyl)-7,8-dihydropterin (R03504, EC 4.1.2.25). Catalysed by 7,8-dihydroneopterin aldolase/epimerase/oxygenase: folB (NCTC12129_00800).
8) 6-(Hydroxymethyl)-7,8-dihydropterin <=> 6-Hydroxymethyl-7,8-dihydropterin diphosphate. ATP + 6-(Hydroxymethyl)-7,8-dihydropterin <=> AMP + 6-Hydroxymethyl-7,8-dihydropterin diphosphate (R03503, EC 2.7.6.3). Catalysed by 2-amino-4-hydroxy-6-hydroxymethyldihydropteridine diphosphokinase: folK (NCTC12129_00933).
9) From the product of step 7: 6-(Hydroxymethyl)-7,8-dihydropterin <=> Dihydropteroate. 6-(Hydroxymethyl)-7,8-dihydropterin + 4-Aminobenzoate <=> Dihydropteroate + H2O (R03066, EC 2.5.1.15). Catalysed by dihydropteroate synthase: folP (NCTC12129_04347).
10) From the product of step 8: 6-Hydroxymethyl-7,8-dihydropterin diphosphate <=> Dihydropteroate. 6-Hydroxymethyl-7,8-dihydropterin diphosphate + 4-Aminobenzoate <=> Diphosphate + Dihydropteroate (R03067, EC 2.5.1.15). Catalysed by dihydropteroate synthase: folP.
11) Dihydropteroate <=> Dihydrofolate. ATP + Dihydropteroate + L-Glutamate <=> ADP + Orthophosphate + Dihydrofolate (R02237, EC 6.3.2.12, 6.3.2.17). Catalysed by dihydrofolate synthase / folylpolyglutamate synthase: folC (NCTC12129_01493).
12) Dihydrofolate <=> Tetrahydrofolate. Tetrahydrofolate + NAD+ <=> Dihydrofolate + NADH + H+ (R00936, EC 1.5.1.3). Catalysed by dihydrofolate reductase: folA (NCTC12129_04217); dihydromonapterin reductase / dihydrofolate reductase: folM (NCTC12129_02425). Alternatively: Tetrahydrofolate + NADP+ <=> Dihydrofolate + NADPH + H+ (R00939, EC 1.5.1.3). Catalysed by dihydrofolate reductase: folA; dihydromonapterin reductase / dihydrofolate reductase: folM.

De novo purine biosynthesis, PRPP + glutamine => IMP (module M00048, complete in this genome):
1) 5-Phospho-alpha-D-ribose 1-diphosphate + L-Glutamine <=> 5-Phosphoribosylamine. 5-Phosphoribosylamine + Diphosphate + L-Glutamate <=> L-Glutamine + 5-Phospho-alpha-D-ribose 1-diphosphate + H2O (R01072, EC 2.4.2.14). Catalysed by amidophosphoribosyltransferase: purF (NCTC12129_01497).
2) 5-Phosphoribosylamine <=> 5'-Phosphoribosylglycinamide. ATP + 5-Phosphoribosylamine + Glycine <=> ADP + Orthophosphate + 5'-Phosphoribosylglycinamide (R04144, EC 6.3.4.13). Catalysed by phosphoribosylamine---glycine ligase: purD (NCTC12129_04644).
3) 5'-Phosphoribosylglycinamide <=> 5'-Phosphoribosyl-N-formylglycinamide. 10-Formyltetrahydrofolate + 5'-Phosphoribosylglycinamide <=> Tetrahydrofolate + 5'-Phosphoribosyl-N-formylglycinamide (R04325, EC 2.1.2.2). Catalysed by phosphoribosylglycinamide formyltransferase 1: purN (NCTC12129_01335). Alternatively: Formate + ATP + 5'-Phosphoribosylglycinamide <=> ADP + Orthophosphate + 5'-Phosphoribosyl-N-formylglycinamide (R06974, EC 6.3.1.21). Catalysed by phosphoribosylglycinamide formyltransferase 2: purT (NCTC12129_01994).
4) 5'-Phosphoribosyl-N-formylglycinamide <=> 2-(Formamido)-N1-(5'-phosphoribosyl)acetamidine. ATP + 5'-Phosphoribosyl-N-formylglycinamide + L-Glutamine + H2O <=> ADP + Orthophosphate + 2-(Formamido)-N1-(5'-phosphoribosyl)acetamidine + L-Glutamate (R04463, EC 6.3.5.3). Catalysed by phosphoribosylformylglycinamidine synthase: purL (NCTC12129_03791).
5) 2-(Formamido)-N1-(5'-phosphoribosyl)acetamidine <=> Aminoimidazole ribotide. ATP + 2-(Formamido)-N1-(5'-phosphoribosyl)acetamidine <=> ADP + Orthophosphate + Aminoimidazole ribotide (R04208, EC 6.3.3.1). Catalysed by phosphoribosylformylglycinamidine cyclo-ligase: purM (NCTC12129_01336).
6) Aminoimidazole ribotide <=> 5-Carboxyamino-1-(5-phospho-D-ribosyl)imidazole. ATP + Aminoimidazole ribotide + HCO3- <=> ADP + Orthophosphate + 5-Carboxyamino-1-(5-phospho-D-ribosyl)imidazole (R07404, EC 6.3.4.18). Catalysed by 5-(carboxyamino)imidazole ribonucleotide synthase: purK_1 (NCTC12129_03737).
7) 5-Carboxyamino-1-(5-phospho-D-ribosyl)imidazole <=> 1-(5-Phospho-D-ribosyl)-5-amino-4-imidazolecarboxylate (R07405, EC 5.4.99.18). Catalysed by 5-(carboxyamino)imidazole ribonucleotide mutase: purE (NCTC12129_03736).
8) 1-(5-Phospho-D-ribosyl)-5-amino-4-imidazolecarboxylate <=> 1-(5'-Phosphoribosyl)-5-amino-4-(N-succinocarboxamide)-imidazole. ATP + 1-(5-Phospho-D-ribosyl)-5-amino-4-imidazolecarboxylate + L-Aspartate <=> ADP + Orthophosphate + 1-(5'-Phosphoribosyl)-5-amino-4-(N-succinocarboxamide)-imidazole (R04591, EC 6.3.2.6). Catalysed by phosphoribosylaminoimidazole-succinocarboxamide synthase: purC (NCTC12129_01348).
9) 1-(5'-Phosphoribosyl)-5-amino-4-(N-succinocarboxamide)-imidazole <=> 1-(5'-Phosphoribosyl)-5-amino-4-imidazolecarboxamide. 1-(5'-Phosphoribosyl)-5-amino-4-(N-succinocarboxamide)-imidazole <=> Fumarate + 1-(5'-Phosphoribosyl)-5-amino-4-imidazolecarboxamide (R04559, EC 4.3.2.2). Catalysed by adenylosuccinate lyase: pcaB (NCTC12129_01436), purB_2 (NCTC12129_02169).
10) 1-(5'-Phosphoribosyl)-5-amino-4-imidazolecarboxamide <=> 1-(5'-Phosphoribosyl)-5-formamido-4-imidazolecarboxamide. 10-Formyltetrahydrofolate + 1-(5'-Phosphoribosyl)-5-amino-4-imidazolecarboxamide <=> Tetrahydrofolate + 1-(5'-Phosphoribosyl)-5-formamido-4-imidazolecarboxamide (R04560, EC 2.1.2.3). Catalysed by phosphoribosylaminoimidazolecarboxamide formyltransferase / IMP cyclohydrolase: purH_2 (NCTC12129_04643).
11) 1-(5'-Phosphoribosyl)-5-formamido-4-imidazolecarboxamide <=> IMP. IMP + H2O <=> 1-(5'-Phosphoribosyl)-5-formamido-4-imidazolecarboxamide (R01127, EC 3.5.4.10). Catalysed by phosphoribosylaminoimidazolecarboxamide formyltransferase / IMP cyclohydrolase: purH_2.

Pentose phosphate pathway (Pentose phosphate cycle) (module M00004, complete in this genome):
1) beta-D-Glucose 6-phosphate <=> D-Glucono-1,5-lactone 6-phosphate. beta-D-Glucose 6-phosphate + NADP+ <=> D-Glucono-1,5-lactone 6-phosphate + NADPH + H+ (R02736, EC 1.1.1.363, 1.1.1.49). Catalysed by glucose-6-phosphate 1-dehydrogenase: zwf (NCTC12129_01991). Alternatively: beta-D-Glucose 6-phosphate + NAD+ <=> D-Glucono-1,5-lactone 6-phosphate + NADH + H+ (R10907, EC 1.1.1.363). Catalysed by glucose-6-phosphate 1-dehydrogenase: zwf.
2) D-Glucono-1,5-lactone 6-phosphate <=> 6-Phospho-D-gluconate. D-Glucono-1,5-lactone 6-phosphate + H2O <=> 6-Phospho-D-gluconate (R02035, EC 3.1.1.31). Catalysed by 6-phosphogluconolactonase: pgl (NCTC12129_03448).
3) 6-Phospho-D-gluconate <=> D-Ribulose 5-phosphate. 6-Phospho-D-gluconate + NADP+ <=> D-Ribulose 5-phosphate + CO2 + NADPH + H+ (R01528, EC 1.1.1.44). Catalysed by 6-phosphogluconate dehydrogenase: gnd (NCTC12129_03339). Alternatively: 6-Phospho-D-gluconate + NAD+ <=> D-Ribulose 5-phosphate + CO2 + NADH + H+ (R10221, EC 1.1.1.343). Catalysed by 6-phosphogluconate dehydrogenase: gnd.
4) D-Ribulose 5-phosphate <=> D-Xylulose 5-phosphate (R01529, EC 5.1.3.1). Catalysed by ribulose-phosphate 3-epimerase: rpe (NCTC12129_00397).
5) From the product of step 3: D-Ribulose 5-phosphate <=> D-Ribose 5-phosphate. D-Ribose 5-phosphate <=> D-Ribulose 5-phosphate (R01056, EC 5.3.1.6). Catalysed by ribose 5-phosphate isomerase A: rpiA (NCTC12129_04107); ribose 5-phosphate isomerase B: rpiB (NCTC12129_01608).
6) D-Ribose 5-phosphate + D-Xylulose 5-phosphate <=> Sedoheptulose 7-phosphate + D-Glyceraldehyde 3-phosphate. Sedoheptulose 7-phosphate + D-Glyceraldehyde 3-phosphate <=> D-Ribose 5-phosphate + D-Xylulose 5-phosphate (R01641, EC 2.2.1.1). Catalysed by transketolase: tktB_1 (NCTC12129_01375), dxs_3 (NCTC12129_02461), tktB_4 (NCTC12129_02463), tktA (NCTC12129_04129).
7) Sedoheptulose 7-phosphate + D-Glyceraldehyde 3-phosphate <=> D-Erythrose 4-phosphate + D-Fructose 6-phosphate (R08575, EC 2.2.1.2). Catalysed by transaldolase: talA_2 (NCTC12129_01379), talA_3 (NCTC12129_01606), tal2_1 (NCTC12129_04267).
8) D-Erythrose 4-phosphate + D-Xylulose 5-phosphate <=> D-Fructose 6-phosphate + D-Glyceraldehyde 3-phosphate. D-Fructose 6-phosphate + D-Glyceraldehyde 3-phosphate <=> D-Erythrose 4-phosphate + D-Xylulose 5-phosphate (R01067, EC 2.2.1.1). Catalysed by transketolase: tktB_1, dxs_3, tktB_4, tktA.
9) D-Fructose 6-phosphate <=> alpha-D-Glucose 6-phosphate. alpha-D-Glucose 6-phosphate <=> D-Fructose 6-phosphate (R13199, EC 5.3.1.9). Catalysed by glucose-6-phosphate isomerase: pgi (NCTC12129_04617).
10) alpha-D-Glucose 6-phosphate <=> beta-D-Glucose 6-phosphate (R02739, EC 5.1.3.15, 5.3.1.9). Catalysed by glucose-6-phosphate 1-epimerase: yeaD (NCTC12129_02250); glucose-6-phosphate isomerase: pgi.

Citrate cycle (TCA cycle, Krebs cycle) (module M00009, complete in this genome):
1) Acetyl-CoA + Oxaloacetate <=> Citrate. Citrate + CoA <=> Acetyl-CoA + H2O + Oxaloacetate (R00351, EC 2.3.3.1). Catalysed by citrate synthase: gltA (NCTC12129_03494).
2) Citrate <=> Isocitrate. Citrate <=> cis-Aconitate + H2O (R01325, EC 4.2.1.3). Catalysed by aconitate hydratase: acnA_3 (NCTC12129_02904); aconitate hydratase 2 / 2-methylisocitrate dehydratase: acnB (NCTC12129_00910); aconitate hydratase A / 2-methylisocitrate dehydratase: acnA_3 (NCTC12129_02904), acnA_2 (NCTC12129_02903). Then: Isocitrate <=> cis-Aconitate + H2O (R01900, EC 4.2.1.3). Catalysed by aconitate hydratase: acnA_3; aconitate hydratase 2 / 2-methylisocitrate dehydratase: acnB; aconitate hydratase A / 2-methylisocitrate dehydratase: acnA_3, acnA_2. Alternatively: Citrate <=> Isocitrate (R01324, EC 4.2.1.3). Catalysed by aconitate hydratase: acnA_3; aconitate hydratase 2 / 2-methylisocitrate dehydratase: acnB; aconitate hydratase A / 2-methylisocitrate dehydratase: acnA_3, acnA_2.
3) Isocitrate <=> 2-Oxoglutarate. Isocitrate + NADP+ <=> Oxalosuccinate + NADPH + H+ (R01899, EC 1.1.1.42). Catalysed by isocitrate dehydrogenase: icdA (NCTC12129_02174). Then: Oxalosuccinate <=> 2-Oxoglutarate + CO2 (R00268, EC 1.1.1.42). Catalysed by isocitrate dehydrogenase: icdA. Alternatively: Isocitrate + NADP+ <=> 2-Oxoglutarate + CO2 + NADPH + H+ (R00267, EC 1.1.1.42). Catalysed by isocitrate dehydrogenase: icdA.
